Citrate cycle (TCA cycle) in Acetohalobium arabaticum (strain ATCC 49924 / DSM 5501 / Z-7288)
Subsystem of Path2Models BMID000000140418, a genome-scale metabolic model of Acetohalobium arabaticum (strain ATCC 49924 / DSM 5501 / Z-7288). It holds 20 reactions and 32 genes.
The model assigns no subsystems; reactions are grouped by the KEGG pathway of their KEGG reaction, so a group may be only a fragment of its pathway. Arrows are two-way because the pipeline did not curate directions.

1. (S)-malate hydro-lyase (fumarate-forming) (MNXR2338_i), EC 4.2.1.2
   H2O + fumarate(2-) <-> (S)-malate  (intracellular)
   Genes: Acear_0484 or Acear_0485 or Acear_0520 or Acear_0521 or MetaCyc_GHPK_524_MONOMER or MetaCyc_GHPK_564_MONOMER or MetaCyc_GHPK_566_MONOMER

2. (S)-malate:NAD+ oxidoreductase (MNXR3464_i), EC 1.1.1.299, 1.1.1.37, 1.1.1.38
   H(+) + NADH(2-) + oxaloacetate <-> NAD(+) + (S)-malate  (intracellular)
   Genes: MetaCyc_GHPK_322_MONOMER

3. enzyme N6-(dihydrolipoyl)lysine:NAD+ oxidoreductase (MNXR60456_i), EC 1.8.1.4
   H(+) + NADH(2-) + Enzyme N6-(lipoyl)lysine <-> dihydrolipoylprotein + NAD(+)  (intracellular)
   Genes: Acear_0640 or Acear_0453 or Acear_0454 or Acear_0455 or Acear_0456 or Acear_0034 or Acear_0035 or Acear_0036 or Acear_0037

4. succinyl-CoA:enzyme N6-(dihydrolipoyl)lysine S-succinyltransferase (MNXR15076_i), EC 2.3.1.61
   dihydrolipoylprotein + succinyl-CoA(5-) <-> CoA + [Dihydrolipoyllysine-residue succinyltransferase] S-succinyldihydrolipoyllysine  (intracellular)
   Genes: Acear_0453 or Acear_0454 or Acear_0455 or Acear_0456 or Acear_0640

5. R03316 (MNXR59473_i), EC 1.2.4.2
   [Dihydrolipoyllysine-residue succinyltransferase] S-succinyldihydrolipoyllysine + Thiamine diphosphate <-> 3-Carboxy-1-hydroxypropyl-ThPP + Enzyme N6-(lipoyl)lysine  (intracellular)
   Genes: Acear_0453 or Acear_0454 or Acear_0455 or Acear_0456 or Acear_0640

6. R00621 (MNXR59171_i), EC 1.2.4.2
   2 H(+) + 2-oxoglutarate + Thiamine diphosphate <-> CO(2) + 3-Carboxy-1-hydroxypropyl-ThPP  (intracellular)
   Genes: Acear_0453 or Acear_0454 or Acear_0455 or Acear_0456 or Acear_0640

7. pyruvate:ferredoxin 2-oxidoreductase (CoA-acetylating) (MNXR56605_i), EC 1.2.7.-, 1.2.7.1
   H(+) + CO(2) + reduced ferredoxin + acetyl-CoA(4-) <-> CoA + oxidized ferredoxin + pyruvate  (intracellular)
   Genes: Acear_0034 or Acear_0035 or Acear_0036 or Acear_0037 or Acear_0640 or MetaCyc_GHPK_46_MONOMER or MetaCyc_GHPK_496_MONOMER or MetaCyc_GHPK_45_MONOMER or MetaCyc_GHPK_47_MONOMER

8. 2-oxoglutarate:ferredoxin oxidoreductase (decarboxylating) (MNXR3972_i), EC 1.2.7.3
   2 H(+) + CO(2) + 2 reduced ferredoxin + succinyl-CoA(5-) <-> CoA + 2 oxidized ferredoxin + 2-oxoglutarate  (intracellular)
   Genes: Acear_0453 or Acear_0454 or Acear_0455 or Acear_0456 or Acear_0640

9. Isocitrate:NAD+ oxidoreductase (decarboxylating) (MNXR31728_i), EC 1.1.1.286, 1.1.1.41
   NAD(+) + isocitrate(3-) <-> NADH(2-) + CO(2) + 2-oxoglutarate  (intracellular)
   Genes: Acear_2053

10. oxalosuccinate carboxy-lyase (2-oxoglutarate-forming) (MNXR5404_i), EC 1.1.1.41, 1.1.1.42, 4.1.1.-
   H(+) + oxalatosuccinate(3-) <-> CO(2) + 2-oxoglutarate  (intracellular)
   Genes: Acear_2053

11. pyruvate:thiamin diphosphate acetaldehydetransferase (decarboxylating) (MNXR59103_i), EC 1.2.4.1, 2.2.1.6, 4.1.1.1
   H(+) + H(+) + pyruvate + Thiamine diphosphate <-> CO(2) + 2-Hydroxyethyl-ThPP  (intracellular)
   Genes: Acear_0205 or Acear_0206 or Acear_0636 or Acear_1212 or Acear_0640 or Acear_0034 or Acear_0035 or Acear_0036 or Acear_0037

12. R03270 (MNXR59470_i), EC 1.2.4.1
   H(+) + [Dihydrolipoyllysine-residue acetyltransferase] S-acetyldihydrolipoyllysine + Thiamine diphosphate <-> 2-Hydroxyethyl-ThPP + Enzyme N6-(lipoyl)lysine  (intracellular)
   Genes: Acear_0640 or Acear_0034 or Acear_0035 or Acear_0036 or Acear_0037

13. ATP:oxaloacetate carboxy-lyase (transphosphorylating;phosphoenolpyruvate-forming) (MNXR4383_i), EC 4.1.1.49
   CO(2) + ADP + phosphoenolpyruvate <-> ATP + oxaloacetate  (intracellular)

14. acetyl-CoA:oxaloacetate C-acetyltransferase (thioester-hydrolysing) (MNXR1298_i), EC 2.3.3.1, 2.3.3.3, 4.1.3.7
   H2O + acetyl-CoA(4-) + oxaloacetate <-> H(+) + CoA + citrate  (intracellular)
   Genes: Acear_0522 or MetaCyc_GHPK_568_MONOMER

15. citrate hydro-lyase (cis-aconitate-forming) (MNXR443_i), EC 4.2.1.3, 4.2.1.4
   H2O + cis-aconitate(3-) <-> citrate  (intracellular)
   Genes: Acear_2049 or MetaCyc_GHPK_2133_MONOMER

16. acetyl-CoA:oxaloacetate C-acetyltransferase [(pro-S)-carboxymethyl-forming, ADP-phosphorylating] (MNXR389_i), EC 2.3.3.8, 4.1.3.6
   CoA + citrate + ATP <-> acetyl-CoA(4-) + oxaloacetate + ADP + phosphate  (intracellular)
   Genes: Acear_0522

17. acetyl-CoA:enzyme N6-(dihydrolipoyl)lysine S-acetyltransferase (MNXR15075_i), EC 2.3.1.12
   dihydrolipoylprotein + acetyl-CoA(4-) <-> CoA + [Dihydrolipoyllysine-residue acetyltransferase] S-acetyldihydrolipoyllysine  (intracellular)
   Genes: Acear_0640 or Acear_0034 or Acear_0035 or Acear_0036 or Acear_0037

18. Pyruvate:carbon-dioxide ligase (ADP-forming) (MNXR4112_i), EC 6.4.1.1
   pyruvate + ATP + bicarbonate <-> H(+) + oxaloacetate + ADP + phosphate  (intracellular)
   Genes: Acear_1744 or MetaCyc_GHPK_1826_MONOMER

19. isocitrate hydro-lyase (cis-aconitate-forming) (MNXR30609_i), EC 4.2.1.3
   H2O + cis-aconitate(3-) <-> isocitrate(3-)  (intracellular)
   Genes: Acear_2049

20. Isocitrate:NADP+ oxidoreductase (MNXR35657_i), EC 1.1.1.42
   H(+) + oxalatosuccinate(3-) + NADPH <-> NADP(+) + isocitrate(3-)  (intracellular)
   Genes: Acear_2053